A KEGG organism pathway
Organism: Pantoea eucrina (Prokaryotes > Bacteria > Enterobacteria > Pantoea) (part 8 of 8)
Projected from a reference pathway through KEGG orthologs, so not all of it need apply to this organism.

Further reactions
1,2-Diacyl-sn-glycerol <=> Phosphatidate. ATP + 1,2-Diacyl-sn-glycerol <=> ADP + Phosphatidate (R02240, EC 2.7.1.107). Catalysed by diacylglycerol kinase (ATP): LAC65_01130.
N-Acetyl-D-glucosamine 6-phosphate <=> D-Glucosamine 6-phosphate. N-Acetyl-D-glucosamine 6-phosphate + H2O <=> D-Glucosamine 6-phosphate + Acetate (R02059, EC 3.5.1.25). Catalysed by N-acetylglucosamine-6-phosphate deacetylase: nagA (LAC65_04475).
N-Acetyl-D-glucosamine 6-phosphate <=> N-Acetylmuramic acid 6-phosphate. (R)-Lactate + N-Acetyl-D-glucosamine 6-phosphate <=> N-Acetylmuramic acid 6-phosphate + H2O (R08555, EC 4.2.1.126). Catalysed by N-acetylmuramic acid 6-phosphate etherase: murQ (LAC65_01315).
Phytic acid <=> Inositol 1,2,3,5,6-pentakisphosphate. Phytic acid + H2O <=> Inositol 1,2,3,5,6-pentakisphosphate + Orthophosphate (R03372, EC 3.1.3.26). Catalysed by 4-phytase / acid phosphatase: LAC65_03650.
CDP-diacylglycerol <=> Phosphatidylglycerophosphate. CDP-diacylglycerol + sn-Glycerol 3-phosphate <=> CMP + Phosphatidylglycerophosphate (R01801, EC 2.7.8.5). Catalysed by CDP-diacylglycerol---glycerol-3-phosphate 3-phosphatidyltransferase: pgsA (LAC65_05845).
Phosphatidylglycerophosphate <=> Phosphatidylglycerol. Phosphatidylglycerophosphate + H2O <=> Phosphatidylglycerol + Orthophosphate (R02029, EC 3.1.3.27). Catalysed by phosphatidylglycerophosphatase A: pgpA (LAC65_03725); phosphatidylglycerophosphatase B: pgpB (LAC65_08065).
Cardiolipin <=> Phosphatidylglycerol. 2 Phosphatidylglycerol <=> Cardiolipin + Glycerol (R07390, EC 2.7.8.-). Catalysed by cardiolipin synthase A/B: clsB (LAC65_04890), cls (LAC65_08210).
Cardiolipin <=> Phosphatidylglycerol. Phosphatidylglycerol + Phosphatidylethanolamine <=> Cardiolipin + Ethanolamine (R11062, EC 2.7.8.-). Catalysed by cardiolipin synthase C: family.
D-Glucose 6-phosphate <=> D-Glucose. ATP + D-Glucose <=> ADP + D-Glucose 6-phosphate (R00299, EC 2.7.1.2). Catalysed by glucokinase: glk.
D-Glucose 6-phosphate <=> D-Fructose 6-phosphate (R00771, EC 5.3.1.9). Catalysed by glucose-6-phosphate isomerase: pgi.
Lactosylceramide <=> Glucosylceramide. Lactosylceramide + H2O <=> Glucosylceramide + D-Galactose (R03355, EC 3.2.1.23). Catalysed by beta-galactosidase: LAC65_03545.
Glutathione <=> Cys-Gly. Glutathione + H2O <=> Cys-Gly + L-Glutamate (R00494, EC 3.4.19.13). Catalysed by gamma-glutamyltranspeptidase / glutathione hydrolase: ggt (LAC65_01085).
Cys-Gly <=> Glycine + L-Cysteine. Cys-Gly + H2O <=> L-Cysteine + Glycine (R00899, EC 3.4.11.1, 3.4.11.2, 3.4.11.23, 3.4.13.-). Catalysed by leucyl aminopeptidase: pepA (LAC65_01875); aminopeptidase N: pepN (LAC65_05560); dipeptidase D: pepD (LAC65_03275); PepB aminopeptidase: pepB (LAC65_11915).
Glutathione <=> (5-L-Glutamyl)-L-amino acid. Glutathione + L-Amino acid <=> Cys-Gly + (5-L-Glutamyl)-L-amino acid (R01262, EC 2.3.2.2). Catalysed by gamma-glutamyltranspeptidase / glutathione hydrolase: ggt.
Glutathione <=> R-S-Glutathione. RX + Glutathione <=> Halide + R-S-Glutathione (R03522, EC 2.5.1.18). Catalysed by glutathione S-transferase: LAC65_01260, gstA (LAC65_07005), LAC65_15215.
R-S-Glutathione <=> R-S-Cysteinylglycine. R-S-Glutathione + H2O <=> R-S-Cysteinylglycine + L-Glutamate (R03916, EC 2.3.2.2). Catalysed by gamma-glutamyltranspeptidase / glutathione hydrolase: ggt.
R-S-Cysteinylglycine <=> S-Substituted L-cysteine. R-S-Cysteinylglycine + H2O <=> S-Substituted L-cysteine + Glycine (R04951, EC 3.4.11.1, 3.4.11.2, 3.4.11.23, 3.4.13.-). Catalysed by leucyl aminopeptidase: pepA; aminopeptidase N: pepN; dipeptidase D: pepD; PepB aminopeptidase: pepB.
Glutathione disulfide <=> Glutathione. 2 Glutathione + NADP+ <=> Glutathione disulfide + NADPH + H+ (R00115, EC 1.8.1.7). Catalysed by glutathione reductase (NADPH): gorA (LAC65_15065).
Glutathione <=> 5-Oxoproline + Cys-Gly. Glutathione <=> Cys-Gly + 5-Oxoproline (R11861, EC 4.3.2.7). Catalysed by glutathione-specific gamma-glutamylcyclotransferase: LAC65_08835.
Glutathione disulfide <=> Glutathione. Hydrogen peroxide + 2 Glutathione <=> Glutathione disulfide + 2 H2O (R00274, EC 1.11.1.9). Catalysed by glutathione peroxidase: LAC65_06750.
Pyridoxal <=> Pyridoxal phosphate. Pyridoxal phosphate + H2O <=> Pyridoxal + Orthophosphate (R00173, EC 3.1.3.74). Catalysed by pyridoxal phosphatase: LAC65_04795; sugar-phosphatase / pyridoxal phosphatase: yigL.
4-Hydroxy-2-oxoglutarate <=> Glyoxylate. 4-Hydroxy-2-oxoglutarate <=> Pyruvate + Glyoxylate (R00470, EC 4.1.3.42). Catalysed by 2-dehydro-3-deoxyphosphogluconate aldolase / (4S)-4-hydroxy-2-oxoglutarate aldolase: LAC65_08665.
L-Asparagine <=> L-Aspartate. L-Asparagine + H2O <=> L-Aspartate + Ammonia (R00485, EC 3.5.1.1). Catalysed by L-asparaginase: ansA (LAC65_08335); L-asparaginase / beta-aspartyl-peptidase: LAC65_05160.
L-Asparagine <=> L-Aspartate. ATP + L-Aspartate + L-Glutamine + H2O <=> AMP + Diphosphate + L-Asparagine + L-Glutamate (R00578, EC 6.3.5.4). Catalysed by asparagine synthase (glutamine-hydrolysing): asnB (LAC65_04460).
ITP <=> IDP. ITP + H2O <=> IDP + Orthophosphate (R00719, EC 3.6.1.73). Catalysed by inosine/xanthosine triphosphatase: yjjX (LAC65_02275).
ITP <=> IMP. ITP + H2O <=> IMP + Diphosphate (R00720, EC 3.6.1.66). Catalysed by XTP/dITP diphosphohydrolase: rdgB, LAC65_16885; nucleoside triphosphate diphosphatase: mazG.
ITP <=> IDP. ATP + IDP <=> ADP + ITP (R00722, EC 2.7.4.6). Catalysed by nucleoside-diphosphate kinase: ndk.
Ethanol <=> Acetaldehyde. Ethanol + NADP+ <=> Acetaldehyde + NADPH + H+ (R00746, EC 1.1.1.2). Catalysed by alcohol/geraniol dehydrogenase (NADP+): LAC65_17670; alcohol dehydrogenase (NADP+): LAC65_01205, LAC65_17940.
Ethanol <=> Acetaldehyde. Ethanol + NAD+ <=> Acetaldehyde + NADH + H+ (R00754, EC 1.1.1.1). Catalysed by S-(hydroxymethyl)glutathione dehydrogenase / alcohol dehydrogenase: LAC65_10195; acetaldehyde dehydrogenase / alcohol dehydrogenase: adhE.
Mannitol <=> D-Fructose. Mannitol + NAD+ <=> D-Fructose + NADH + H+ (R00868, EC 1.1.1.11). Catalysed by D-arabinitol 4-dehydrogenase: LAC65_10610.
D-Ribose <=> D-Ribose 5-phosphate. ATP + D-Ribose <=> ADP + D-Ribose 5-phosphate (R01051, EC 2.7.1.15). Catalysed by ribokinase: LAC65_11640, rbsK (LAC65_15900).
ADP-ribose <=> D-Ribose 5-phosphate. ADP-ribose + H2O <=> AMP + D-Ribose 5-phosphate (R01054, EC 3.6.1.13, 3.6.1.-). Catalysed by ADP-ribose diphosphatase: nudF (LAC65_13535); ADP compounds hydrolase: nudE (LAC65_14855).
Butanal <=> Butanoyl-CoA. Butanal + CoA + NAD+ <=> Butanoyl-CoA + NADH + H+ (R01172, EC 1.2.1.10). Catalysed by acetaldehyde dehydrogenase / alcohol dehydrogenase: adhE.
2-Oxosuccinamate <=> Oxaloacetate. 2-Oxosuccinamate + H2O <=> Oxaloacetate + Ammonia (R00348, EC 3.5.1.3). Catalysed by omega-amidase: LAC65_03235.
Acyl-[acyl-carrier protein] <=> trans-2,3-Dehydroacyl-[acyl-carrier protein]. Acyl-[acyl-carrier protein] + NADP+ <=> trans-2,3-Dehydroacyl-[acyl-carrier protein] + NADPH + H+ (R01404, EC 1.3.1.10). Catalysed by enoyl-[acyl-carrier protein] reductase I: fabI.
Cob(I)alamin <=> Cobamide coenzyme. ATP + Cob(I)alamin <=> Triphosphate + Cobamide coenzyme (R01492, EC 2.5.1.17). Catalysed by cob(I)alamin adenosyltransferase: cobO.
Deoxycytidine <=> dCMP. dCMP + H2O <=> Deoxycytidine + Orthophosphate (R01664, EC 3.1.3.5, 3.1.3.89, 3.1.3.-). Catalysed by 5'-nucleotidase: LAC65_04465; 5'/3'-nucleotidase: surE; 5'-deoxynucleotidase: yfbR; pyrimidine 5'-nucleotidase: yjjG; 5'-nucleotidase / UDP-sugar diphosphatase: ushA.
Pyridoxal <=> Pyridoxamine. Pyridoxamine + H2O + Oxygen <=> Pyridoxal + Ammonia + Hydrogen peroxide (R01710, EC 1.4.3.5). Catalysed by pyridoxamine 5'-phosphate oxidase: pdxH, LAC65_18085.
Pyridoxal <=> Pyridoxine. Pyridoxine + Oxygen <=> Pyridoxal + Hydrogen peroxide (R01711, EC 1.4.3.5). Catalysed by pyridoxamine 5'-phosphate oxidase: pdxH, LAC65_18085.
(R)-S-Lactoylglutathione <=> (R)-Lactate. (R)-S-Lactoylglutathione + H2O <=> Glutathione + (R)-Lactate (R01736, EC 3.1.2.6). Catalysed by hydroxyacylglutathione hydrolase: gloB (LAC65_03085), LAC65_05535.
2-Keto-D-gluconic acid <=> D-Gluconic acid. D-Gluconic acid + NADP+ <=> 2-Keto-D-gluconic acid + NADPH + H+ (R01739, EC 1.1.1.215). Catalysed by glyoxylate/hydroxypyruvate/2-ketogluconate reductase: ghrB.
2-Keto-D-gluconic acid <=> D-Gluconic acid. D-Gluconic acid + FAD <=> 2-Keto-D-gluconic acid + FADH2 (R01741, EC 1.1.99.3). Catalysed by gluconate 2-dehydrogenase alpha chain: LAC65_01355, LAC65_01910; gluconate 2-dehydrogenase gamma chain: LAC65_01350, LAC65_01905; gluconate 2-dehydrogenase (acceptor) , cytochrome c subunit: LAC65_01360.
O-Acetyl-L-homoserine <=> L-Homoserine. Acetyl-CoA + L-Homoserine <=> CoA + O-Acetyl-L-homoserine (R01776, EC 2.3.1.31). Catalysed by homoserine O-succinyltransferase/O-acetyltransferase: metA.
Quinate <=> 3-Dehydroquinate. Quinate + PQQ <=> PQQH2 + 3-Dehydroquinate (R01873, EC 1.1.5.8). Catalysed by quinate dehydrogenase (quinone): LAC65_11855.
O-Acetyl-L-homoserine <=> L-Homocysteine. O-Acetyl-L-homoserine + Thiosulfate + Thioredoxin + H+ <=> L-Homocysteine + Sulfite + Thioredoxin disulfide + Acetate (R02026). Catalysed by cystathionine gamma-synthase: metB.
Mannitol <=> D-Mannitol 1-phosphate. D-Mannitol 1-phosphate + H2O <=> Mannitol + Orthophosphate (R02167, EC 3.1.3.22). Catalysed by mannitol-1-/sugar-/sorbitol-6-phosphatase: LAC65_10560; mannitol-1-/sugar-/sorbitol-6-/2-deoxyglucose-6-phosphatase: hxpB (LAC65_06680).
D-Mannitol 1-phosphate <=> D-Fructose 6-phosphate. D-Mannitol 1-phosphate + NAD+ <=> D-Fructose 6-phosphate + NADH + H+ (R00758, EC 1.1.1.17). Catalysed by mannitol-1-phosphate 5-dehydrogenase: mtlD (LAC65_00205).
Arachidonate <=> Phosphatidylcholine. Phosphatidylcholine + H2O <=> 1-Acyl-sn-glycero-3-phosphocholine + Arachidonate (R01317, EC 3.1.1.4). Catalysed by phospholipase A1/A2: pldA.
Nicotinamide-beta-riboside <=> Nicotinamide. Nicotinamide-beta-riboside + Orthophosphate <=> Nicotinamide + alpha-D-Ribose 1-phosphate (R02294, EC 2.4.2.1). Catalysed by purine-nucleoside phosphorylase: deoD.
Nicotinamide-beta-riboside <=> Nicotinamide D-ribonucleotide. Nicotinamide D-ribonucleotide + H2O <=> Nicotinamide-beta-riboside + Orthophosphate (R02323, EC 3.1.3.5). Catalysed by 5'-nucleotidase: LAC65_04465; 5'/3'-nucleotidase: surE; 5'-nucleotidase / UDP-sugar diphosphatase: ushA.
Nicotinamide D-ribonucleotide <=> NAD+. NAD+ + H2O <=> AMP + Nicotinamide D-ribonucleotide (R00103, EC 3.6.1.22, 3.6.1.9). Catalysed by NAD+ diphosphatase: nudC; nucleoside triphosphate diphosphatase: mazG.
Nicotinamide D-ribonucleotide <=> NAD+. ATP + Nicotinamide D-ribonucleotide <=> Diphosphate + NAD+ (R00137, EC 2.7.7.1, 2.7.7.18). Catalysed by nicotinate-nucleotide adenylyltransferase: nadD; HTH-type transcriptional regulator, transcriptional repressor of NAD biosynthesis genes: nadR.
Nicotinamide D-ribonucleotide <=> Nicotinate D-ribonucleotide. Nicotinamide D-ribonucleotide + H2O <=> Nicotinate D-ribonucleotide + Ammonia (R02322, EC 3.5.1.42). Catalysed by nicotinamide-nucleotide amidase: pncC (LAC65_12465).
Nicotinamide-beta-riboside <=> Nicotinamide D-ribonucleotide. ATP + Nicotinamide-beta-riboside <=> ADP + Nicotinamide D-ribonucleotide (R02324, EC 2.7.1.22). Catalysed by HTH-type transcriptional regulator, transcriptional repressor of NAD biosynthesis genes: nadR.
Deoxycytidine <=> Deoxyuridine. Deoxycytidine + H2O <=> Deoxyuridine + Ammonia (R02485, EC 3.5.4.5). Catalysed by cytidine deaminase: cdd.
Deoxyuridine <=> dUMP. ATP + Deoxyuridine <=> ADP + dUMP (R02099, EC 2.7.1.21). Catalysed by thymidine kinase: tdk.
Deoxyuridine <=> dUMP. dUMP + H2O <=> Deoxyuridine + Orthophosphate (R02102, EC 3.1.3.5, 3.1.3.89, 3.1.3.-). Catalysed by 5'-nucleotidase: LAC65_04465; 5'/3'-nucleotidase: surE; 5'-deoxynucleotidase: yfbR; pyrimidine 5'-nucleotidase: yjjG; 5'-nucleotidase / UDP-sugar diphosphatase: ushA.
Deoxyuridine <=> Uracil. Deoxyuridine + Orthophosphate <=> Uracil + 2-Deoxy-D-ribose 1-phosphate (R02484, EC 2.4.2.3, 2.4.2.4, 2.4.2.1). Catalysed by uridine phosphorylase: udp; thymidine phosphorylase: deoA; purine-nucleoside phosphorylase: deoD.
(R)-Lactaldehyde <=> Methylglyoxal. (R)-Lactaldehyde + NAD+ <=> Methylglyoxal + NADH + H+ (R02527, EC 1.1.1.79). Catalysed by glyoxylate/hydroxypyruvate reductase: ghrA.
(R)-S-Lactoylglutathione <=> Methylglyoxal. (R)-S-Lactoylglutathione <=> Glutathione + Methylglyoxal (R02530, EC 4.4.1.5). Catalysed by lactoylglutathione lyase: gloA (LAC65_06915), LAC65_17720.
Mannitol <=> D-Mannitol 1-phosphate. Protein N(pi)-phospho-L-histidine + Mannitol <=> Protein histidine + D-Mannitol 1-phosphate (R02704, EC 2.7.1.197). Catalysed by mannitol PTS system EIICBA or EIICB component: LAC65_00210.
beta-D-Fructose 6-phosphate <=> alpha-D-Glucose 6-phosphate. alpha-D-Glucose 6-phosphate <=> beta-D-Fructose 6-phosphate (R02740, EC 5.3.1.9). Catalysed by glucose-6-phosphate isomerase: pgi.
2-Deoxy-D-ribose 1-phosphate <=> 2-Deoxy-D-ribose 5-phosphate (R02749, EC 5.4.2.7). Catalysed by phosphopentomutase: deoB.
2-Deoxy-D-ribose 5-phosphate <=> D-Glyceraldehyde 3-phosphate. 2-Deoxy-D-ribose 5-phosphate <=> D-Glyceraldehyde 3-phosphate + Acetaldehyde (R01066, EC 4.1.2.4). Catalysed by deoxyribose-phosphate aldolase: deoC (LAC65_13370).
2-Deoxy-D-ribose 5-phosphate <=> Deoxyribose. 2-Deoxy-D-ribose 5-phosphate + ADP <=> Deoxyribose + ATP (R02750, EC 2.7.1.15). Catalysed by ribokinase: LAC65_11640, rbsK.
3-Oxoacyl-[acyl-carrier protein] <=> (3R)-3-Hydroxyacyl-[acyl-carrier protein]. (3R)-3-Hydroxyacyl-[acyl-carrier protein] + NADP+ <=> 3-Oxoacyl-[acyl-carrier protein] + NADPH + H+ (R02767, EC 1.1.1.100). Catalysed by 3-oxoacyl-[acyl-carrier protein] reductase: fabG.
(3R)-3-Hydroxyacyl-[acyl-carrier protein] <=> trans-2,3-Dehydroacyl-[acyl-carrier protein]. (3R)-3-Hydroxyacyl-[acyl-carrier protein] <=> trans-2,3-Dehydroacyl-[acyl-carrier protein] + H2O (R10208, EC 4.2.1.59). Catalysed by 3-hydroxyacyl-[acyl-carrier protein] dehydratase / trans-2-decenoyl-[acyl-carrier protein] isomerase: fabA; 3-hydroxyacyl-[acyl-carrier-protein] dehydratase: fabZ.
UDP-N-acetylmuramoyl-L-alanine <=> UDP-N-acetylmuramoyl-L-alanyl-D-glutamate. ATP + UDP-N-acetylmuramoyl-L-alanine + D-Glutamate <=> ADP + Orthophosphate + UDP-N-acetylmuramoyl-L-alanyl-D-glutamate (R02783, EC 6.3.2.9). Catalysed by UDP-N-acetylmuramoylalanine--D-glutamate ligase: murD (LAC65_02575).
UDP-N-acetylmuramoyl-L-alanyl-gamma-D-glutamyl-L-lysine <=> UDPMurNAc(oyl-L-Ala-D-gamma-Glu-L-Lys-D-Ala-D-Ala). ATP + UDP-N-acetylmuramoyl-L-alanyl-gamma-D-glutamyl-L-lysine + D-Alanyl-D-alanine <=> ADP + Orthophosphate + UDPMurNAc(oyl-L-Ala-D-gamma-Glu-L-Lys-D-Ala-D-Ala) (R04573, EC 6.3.2.10). Catalysed by UDP-N-acetylmuramoyl-tripeptide--D-alanyl-D-alanine ligase: murF.
UDPMurNAc(oyl-L-Ala-D-gamma-Glu-L-Lys-D-Ala-D-Ala) <=> MurAc(oyl-L-Ala-D-gamma-Glu-L-Lys-D-Ala-D-Ala)-diphospho-undecaprenol. UDPMurNAc(oyl-L-Ala-D-gamma-Glu-L-Lys-D-Ala-D-Ala) + di-trans,poly-cis-Undecaprenyl phosphate <=> UMP + MurAc(oyl-L-Ala-D-gamma-Glu-L-Lys-D-Ala-D-Ala)-diphospho-undecaprenol (R05629, EC 2.7.8.13). Catalysed by phospho-N-acetylmuramoyl-pentapeptide-transferase: mraY.
MurAc(oyl-L-Ala-D-gamma-Glu-L-Lys-D-Ala-D-Ala)-diphospho-undecaprenol <=> Undecaprenyl-diphospho-N-acetylmuramoyl-(N-acetylglucosamine)-L-alanyl-gamma-D-glutamyl-L-lysyl-D-alanyl-D-alanine. MurAc(oyl-L-Ala-D-gamma-Glu-L-Lys-D-Ala-D-Ala)-diphospho-undecaprenol + UDP-N-acetyl-alpha-D-glucosamine <=> Undecaprenyl-diphospho-N-acetylmuramoyl-(N-acetylglucosamine)-L-alanyl-gamma-D-glutamyl-L-lysyl-D-alanyl-D-alanine + UDP (R05662, EC 2.4.1.227). Catalysed by UDP-N-acetylglucosamine--N-acetylmuramyl-(pentapeptide) pyrophosphoryl-undecaprenol N-acetylglucosamine transferase: murG.
XTP <=> Xanthosine 5'-phosphate. XTP + H2O <=> Xanthosine 5'-phosphate + Diphosphate (R02720, EC 3.6.1.66). Catalysed by XTP/dITP diphosphohydrolase: rdgB, LAC65_16885.
Pantetheine <=> Pantetheine 4'-phosphate. ATP + Pantetheine <=> ADP + Pantetheine 4'-phosphate (R02971, EC 2.7.1.33). Catalysed by type I pantothenate kinase: coaA.
UDP-N-acetylmuramoyl-L-alanine <=> UDP-N-acetylmuramate. ATP + UDP-N-acetylmuramate + L-Alanine <=> ADP + Orthophosphate + UDP-N-acetylmuramoyl-L-alanine (R03193, EC 6.3.2.8). Catalysed by UDP-N-acetylmuramate--alanine ligase: murC (LAC65_02590).
O-Acetyl-L-homoserine <=> L-Cystathionine. O-Acetyl-L-homoserine + L-Cysteine <=> L-Cystathionine + Acetate (R03217, EC 2.5.1.48). Catalysed by cystathionine gamma-synthase: metB.
2',3'-Cyclic AMP <=> 3'-AMP. 2',3'-Cyclic AMP + H2O <=> 3'-AMP (R03537, EC 3.1.4.16). Catalysed by 2',3'-cyclic-nucleotide 2'-phosphodiesterase / 3'-nucleotidase: LAC65_14045.
3'-AMP <=> Adenosine. 3'-AMP + H2O <=> Adenosine + Orthophosphate (R01562, EC 3.1.3.6). Catalysed by 2',3'-cyclic-nucleotide 2'-phosphodiesterase / 3'-nucleotidase: LAC65_14045; 5'/3'-nucleotidase: surE.
2',3'-Cyclic UMP <=> 3'-UMP. 2',3'-Cyclic UMP + H2O <=> 3'-UMP (R03538, EC 3.1.4.16). Catalysed by 2',3'-cyclic-nucleotide 2'-phosphodiesterase / 3'-nucleotidase: LAC65_14045.
3'-UMP <=> Uridine. 3'-UMP + H2O <=> Uridine + Orthophosphate (R01877, EC 3.1.3.6). Catalysed by 2',3'-cyclic-nucleotide 2'-phosphodiesterase / 3'-nucleotidase: LAC65_14045; 5'/3'-nucleotidase: surE.
Carbamate <=> Carbamoyl phosphate. ATP + Carbamate <=> ADP + Carbamoyl phosphate (R01395, EC 6.3.5.5). Catalysed by carbamoyl-phosphate synthase large subunit: carB; carbamoyl-phosphate synthase small subunit: carA.
D-Allose <=> D-Allose 6-phosphate. ATP + D-Allose <=> ADP + D-Allose 6-phosphate (R03576, EC 2.7.1.55). Catalysed by allose kinase: alsK (LAC65_11635).
D-Allose 6-phosphate <=> D-Allulose 6-phosphate (R09030, EC 5.3.1.6). Catalysed by ribose 5-phosphate isomerase B: LAC65_07335.
D-Allulose 6-phosphate <=> D-Fructose 6-phosphate (R09031, EC 5.1.3.-). Catalysed by D-allulose-6-phosphate 3-epimerase: LAC65_11630.
L-Selenocysteine <=> L-Alanine + Hydrogen selenide. L-Selenocysteine + Reduced acceptor <=> Hydrogen selenide + L-Alanine + Acceptor (R03599, EC 4.4.1.16). Catalysed by cysteine desulfurase / selenocysteine lyase: sufS (LAC65_06830).
Selenophosphoric acid <=> L-Selenocysteinyl-tRNA(Sec). L-Seryl-tRNA(Sec) + Selenophosphoric acid <=> L-Selenocysteinyl-tRNA(Sec) + Orthophosphate (R08219, EC 2.9.1.1). Catalysed by L-seryl-tRNA(Ser) seleniumtransferase: LAC65_13935.
Linoleate <=> Phosphatidylcholine. Phosphatidylcholine + H2O <=> 1-Acyl-sn-glycero-3-phosphocholine + Linoleate (R07064, EC 3.1.1.4). Catalysed by phospholipase A1/A2: pldA.
Glutaminyl-tRNA <=> L-Glutamine. ATP + L-Glutamine + tRNA(Gln) <=> AMP + Diphosphate + Glutaminyl-tRNA (R03652, EC 6.1.1.18). Catalysed by glutaminyl-tRNA synthetase: glnS (LAC65_04490).
Phylloquinone <=> Phylloquinol. Phylloquinone + NADH + H+ <=> Phylloquinol + NAD+ (R03816, EC 1.6.5.2). Catalysed by NAD(P)H dehydrogenase (quinone): wrbA.
2',3'-Cyclic CMP <=> 3'-CMP. 2',3'-Cyclic CMP + H2O <=> 3'-CMP (R03929, EC 3.1.4.16). Catalysed by 2',3'-cyclic-nucleotide 2'-phosphodiesterase / 3'-nucleotidase: LAC65_14045.
3'-CMP <=> Cytidine. 3'-CMP + H2O <=> Cytidine + Orthophosphate (R02370, EC 3.1.3.6). Catalysed by 2',3'-cyclic-nucleotide 2'-phosphodiesterase / 3'-nucleotidase: LAC65_14045; 5'/3'-nucleotidase: surE.
3-Hydroxyisovaleryl-CoA <=> 3-Methylcrotonyl-CoA. 3-Hydroxyisovaleryl-CoA <=> 3-Methylcrotonyl-CoA + H2O (R04137, EC 4.2.1.17). Catalysed by 3-hydroxyacyl-CoA dehydrogenase / enoyl-CoA hydratase / 3-hydroxybutyryl-CoA epimerase: fadJ; 3-hydroxyacyl-CoA dehydrogenase / enoyl-CoA hydratase / 3-hydroxybutyryl-CoA epimerase / enoyl-CoA isomerase: fadB.
(2S,3S)-3-Hydroxy-2-methylbutanoyl-CoA <=> 2-Methylacetoacetyl-CoA. (2S,3S)-3-Hydroxy-2-methylbutanoyl-CoA + NAD+ <=> 2-Methylacetoacetyl-CoA + NADH + H+ (R04203, EC 1.1.1.35). Catalysed by 3-hydroxyacyl-CoA dehydrogenase / enoyl-CoA hydratase / 3-hydroxybutyryl-CoA epimerase: fadJ; 3-hydroxyacyl-CoA dehydrogenase / enoyl-CoA hydratase / 3-hydroxybutyryl-CoA epimerase / enoyl-CoA isomerase: fadB.
(2S,3S)-3-Hydroxy-2-methylbutanoyl-CoA <=> 2-Methylbut-2-enoyl-CoA. (2S,3S)-3-Hydroxy-2-methylbutanoyl-CoA <=> 2-Methylbut-2-enoyl-CoA + H2O (R04204, EC 4.2.1.17). Catalysed by 3-hydroxyacyl-CoA dehydrogenase / enoyl-CoA hydratase / 3-hydroxybutyryl-CoA epimerase: fadJ; 3-hydroxyacyl-CoA dehydrogenase / enoyl-CoA hydratase / 3-hydroxybutyryl-CoA epimerase / enoyl-CoA isomerase: fadB.
L-Selenocysteine <=> L-Selenocystathionine. O-Phosphorylhomoserine + L-Selenocysteine <=> L-Selenocystathionine + Orthophosphate (R04944, EC 2.5.1.48). Catalysed by cystathionine gamma-synthase: metB.
L-Selenocystathionine <=> Selenohomocysteine. L-Selenocystathionine + H2O <=> Selenohomocysteine + Ammonia + Pyruvate (R04941, EC 4.4.1.13). Catalysed by cysteine-S-conjugate beta-lyase: metC; cysteine-S-conjugate beta-lyase: LAC65_08765.
Selenohomocysteine <=> L-Selenomethionine. Selenohomocysteine + 5-Methyltetrahydropteroyltri-L-glutamate <=> L-Selenomethionine + Tetrahydropteroyltri-L-glutamate (R09365, EC 2.1.1.14). Catalysed by 5-methyltetrahydropteroyltriglutamate--homocysteine methyltransferase: LAC65_18095.
L-Selenomethionine <=> Methaneselenol. L-Selenomethionine + H2O <=> Methaneselenol + Ammonia + 2-Oxobutanoate (R04770, EC 4.4.1.11). Catalysed by methionine-gamma-lyase: LAC65_02735.
L-Selenomethionine <=> Selenomethionyl-tRNA(Met). ATP + L-Selenomethionine + tRNA(Met) <=> AMP + Diphosphate + Selenomethionyl-tRNA(Met) (R04773, EC 6.1.1.10). Catalysed by methionyl-tRNA synthetase: metG (LAC65_10120).
L-Selenocysteine <=> L-Selenocystathionine. O-Succinyl-L-homoserine + L-Selenocysteine <=> L-Selenocystathionine + Succinate (R04946, EC 2.5.1.48). Catalysed by cystathionine gamma-synthase: metB.
2',3'-Cyclic GMP <=> Guanosine 3'-phosphate. 2',3'-Cyclic GMP + H2O <=> Guanosine 3'-phosphate (R05135, EC 3.1.4.16). Catalysed by 2',3'-cyclic-nucleotide 2'-phosphodiesterase / 3'-nucleotidase: LAC65_14045.
Guanosine 3'-phosphate <=> Guanosine. Guanosine 3'-phosphate + H2O <=> Guanosine + Orthophosphate (R02148, EC 3.1.3.6). Catalysed by 2',3'-cyclic-nucleotide 2'-phosphodiesterase / 3'-nucleotidase: LAC65_14045; 5'/3'-nucleotidase: surE.
trans-3-Chloroallyl aldehyde <=> trans-3-Chloro-2-propene-1-ol. trans-3-Chloro-2-propene-1-ol + NAD+ <=> trans-3-Chloroallyl aldehyde + NADH + H+ (R05233, EC 1.1.1.1). Catalysed by S-(hydroxymethyl)glutathione dehydrogenase / alcohol dehydrogenase: LAC65_10195; acetaldehyde dehydrogenase / alcohol dehydrogenase: adhE.
cis-3-Chloroallyl aldehyde <=> cis-3-Chloro-2-propene-1-ol. cis-3-Chloro-2-propene-1-ol + NAD+ <=> cis-3-Chloroallyl aldehyde + NADH + H+ (R05234, EC 1.1.1.1). Catalysed by S-(hydroxymethyl)glutathione dehydrogenase / alcohol dehydrogenase: LAC65_10195; acetaldehyde dehydrogenase / alcohol dehydrogenase: adhE.
Chloroacetic acid <=> Glycolate. Chloroacetic acid + H2O <=> Glycolate + Hydrochloric acid (R05287, EC 3.8.1.2). Catalysed by 2-haloacid dehalogenase: LAC65_16230.
cis-2-Chloro-4-carboxymethylenebut-2-en-1,4-olide <=> 2-Chloromaleylacetate. cis-2-Chloro-4-carboxymethylenebut-2-en-1,4-olide + H2O <=> 2-Chloromaleylacetate (R05511, EC 3.1.1.45). Catalysed by carboxymethylenebutenolidase: LAC65_00580.
D-Arabitol <=> D-Xylulose. D-Arabitol + NAD+ <=> D-Xylulose + NADH + H+ (R05604, EC 1.1.1.11). Catalysed by D-arabinitol 4-dehydrogenase: LAC65_10610.
D-Galactarate <=> 5-Dehydro-4-deoxy-D-glucarate. D-Galactarate <=> 5-Dehydro-4-deoxy-D-glucarate + H2O (R05608, EC 4.2.1.42). Catalysed by galactarate dehydratase: garD (LAC65_12665).
Reduced riboflavin <=> Riboflavin. Reduced riboflavin + NADP+ <=> Riboflavin + NADPH + H+ (R05707, EC 1.5.1.41). Catalysed by NAD(P)H-flavin reductase: fre.
L-Allothreonine <=> Glycine. L-Allothreonine <=> Glycine + Acetaldehyde (R06171, EC 4.1.2.48). Catalysed by threonine aldolase: ltaE.
1-(1-Alkenyl)-sn-glycero-3-phosphoethanolamine <=> O-1-Alk-1-enyl-2-acyl-sn-glycero-3-phosphoethanolamine. O-1-Alk-1-enyl-2-acyl-sn-glycero-3-phosphoethanolamine + H2O <=> 1-(1-Alkenyl)-sn-glycero-3-phosphoethanolamine + Carboxylate (R07379, EC 3.1.1.4). Catalysed by phospholipase A1/A2: pldA.
4-Fluoromuconolactone <=> 2-Maleylacetate. 4-Fluoromuconolactone + H2O <=> 2-Maleylacetate + Hydrofluoric acid (R08121, EC 3.1.1.45). Catalysed by carboxymethylenebutenolidase: LAC65_00580.
FADH2 <=> FAD. FADH2 + NAD+ <=> FAD + NADH + H+ (R09748, EC 1.5.1.36). Catalysed by flavin-dependent trigonelline monooxygenase, reductase component: LAC65_17325.
Reduced riboflavin <=> Riboflavin. Reduced riboflavin + NAD+ <=> Riboflavin + NADH + H+ (R09750, EC 1.5.1.41). Catalysed by NAD(P)H-flavin reductase: fre.
1D-chiro-Inositol <=> 1-Keto-D-chiro-inositol. 1D-chiro-Inositol + NAD+ <=> 1-Keto-D-chiro-inositol + NADH + H+ (R09951, EC 1.1.1.369). Catalysed by myo-inositol 2-dehydrogenase / D-chiro-inositol 1-dehydrogenase: LAC65_14955, LAC65_17015, LAC65_18190.
1-Keto-D-chiro-inositol <=> 2,4,6/3,5-Pentahydroxycyclohexanone (R09952, EC 5.3.99.11). Catalysed by 2-keto-myo-inositol isomerase: LAC65_17010.
Linamarin <=> Acetone cyanohydrin. Linamarin + H2O <=> Acetone cyanohydrin + beta-D-Glucose (R10040, EC 3.2.1.21). Catalysed by beta-glucosidase: bglX.
Biotin sulfoxide <=> Biotin. Biotin sulfoxide + NADPH + H+ <=> Biotin + NADP+ + H2O (R10127, EC 1.-.-.-). Catalysed by biotin/methionine sulfoxide reductase: LAC65_12860.
L-Allothreonine <=> L-2-Amino-3-oxobutanoic acid. L-Allothreonine + NADP+ <=> L-2-Amino-3-oxobutanoic acid + NADPH + H+ (R10851, EC 1.1.1.381). Catalysed by 3-hydroxy acid dehydrogenase / malonic semialdehyde reductase: ydfG.
(S)-2-Aminobutanoate <=> 2-Oxobutanoate. (S)-2-Aminobutanoate + 2-Oxoglutarate <=> 2-Oxobutanoate + L-Glutamate (R10991, EC 2.6.1.42). Catalysed by branched-chain amino acid aminotransferase: LAC65_15265.
(S)-2-Aminobutanoate <=> gamma-L-Glutamyl-L-2-aminobutyrate. ATP + L-Glutamate + (S)-2-Aminobutanoate <=> ADP + Orthophosphate + gamma-L-Glutamyl-L-2-aminobutyrate (R10993, EC 6.3.2.2). Catalysed by glutamate---cysteine ligase: gshA.
gamma-L-Glutamyl-L-2-aminobutyrate <=> Ophthalmate. ATP + gamma-L-Glutamyl-L-2-aminobutyrate + Glycine <=> ADP + Orthophosphate + Ophthalmate (R10994, EC 6.3.2.3). Catalysed by glutathione synthase: gshB.
Oxamate <=> Oxalate. Oxamate + H2O <=> Oxalate + Ammonia (R11617, EC 3.5.1.126). Catalysed by oxamate amidohydrolase: LAC65_03145.
H. pylori KDO2-lipid IVA <=> Stearoyl-KDO2-lipid IVA. Octadecanoyl-[acyl-carrier protein] + H. pylori KDO2-lipid IVA <=> Stearoyl-KDO2-lipid IVA + Acyl-carrier protein (R12193, EC 2.3.1.-). Catalysed by Kdo2-lipid IVA lauroyltransferase/acyltransferase: LAC65_05945.
Acyl-[acyl-carrier protein] <=> Acyl phosphate. Acyl-[acyl-carrier protein] + Orthophosphate <=> Acyl phosphate + Acyl-carrier protein (R12240, EC 2.3.1.274). Catalysed by phosphate acyltransferase: plsX (LAC65_06120).
Daidzin <=> Daidzein. Daidzin + H2O <=> Daidzein + beta-D-Glucose (R13051, EC 3.2.1.21). Catalysed by beta-glucosidase: bglX.
Acyl-[acyl-carrier protein] + Malonyl-[acyl-carrier protein] <=> 3-Oxoacyl-[acyl-carrier protein] + CO2 + Acyl-carrier protein (R02768, EC 2.3.1.179, 2.3.1.41). Catalysed by 3-oxoacyl-[acyl-carrier-protein] synthase I: fabB; 3-oxoacyl-[acyl-carrier-protein] synthase II: fabF.

Other genes on the map
cydX (LAC65_04650): cytochrome bd-I oxidase subunit CydX [K00424; EC 7.1.1.7]
atpB (LAC65_15985): F0F1 ATP synthase subunit [K02108]
atpF (LAC65_15995): F0F1 ATP synthase subunit [K02109]
atpE (LAC65_15990): F0F1 ATP synthase subunit [K02110]
atpA (LAC65_16005): F0F1 ATP synthase subunit alpha [K02111; EC 7.1.2.2, 7.2.2.1]
atpD (LAC65_16015): F0F1 ATP synthase subunit beta [K02112; EC 7.1.2.2, 7.2.2.1]
atpH (LAC65_16000): F0F1 ATP synthase subunit delta [K02113]
atpC (LAC65_16020): F0F1 ATP synthase subunit epsilon [K02114]
atpG (LAC65_16010): F0F1 ATP synthase subunit gamma [K02115]
LAC65_03785: cytochrome o ubiquinol oxidase subunit III [K02299]
LAC65_03780: cytochrome o ubiquinol oxidase subunit IV [K02300]
nagB (LAC65_04480): glucosamine-6-phosphate deaminase [K02564; EC 3.5.99.6]
rfaC (LAC65_15595): lipopolysaccharide heptosyltransferase RfaC [K02841; EC 2.4.99.23]
rfaF (LAC65_15590): ADP-heptose--LPS heptosyltransferase RfaF [K02843; EC 2.4.99.24]
LAC65_15640: glycosyltransferase family 4 protein [K02844; EC 2.4.1.-]
rfaQ (LAC65_15635): putative lipopolysaccharide heptosyltransferase III [K02849; EC 2.4.99.25]
LAC65_02555: peptidoglycan glycosyltransferase FtsI [K03587; EC 3.4.16.4]
LAC65_12855: peptidoglycan synthase [K03587; EC 3.4.16.4]
mtgA (LAC65_01565): monofunctional biosynthetic peptidoglycan transglycosylase [K03814; EC 2.4.99.28]
LAC65_06205: NAD(P)/FAD-dependent oxidoreductase [K03885; EC 1.6.5.9]
mrcB (LAC65_02805): bifunctional glycosyl transferase/transpeptidase [K05365; EC 2.4.99.28, 3.4.16.4]
mrcA (LAC65_14850): peptidoglycan glycosyltransferase/peptidoglycan DD-transpeptidase MrcA [K05366; EC 2.4.99.28, 3.4.16.4]
mrdA (LAC65_04335): peptidoglycan DD-transpeptidase MrdA [K05515; EC 3.4.16.4]
mrdA (LAC65_13350): penicillin-binding protein 2 [K05515; EC 3.4.16.4]
dacA (LAC65_04320): D-alanyl-D-alanine carboxypeptidase DacA [K07258; EC 3.4.16.4]
LAC65_05210: serine hydrolase [K07258; EC 3.4.16.4]
dacD (LAC65_09750): serine-type D-Ala-D-Ala carboxypeptidase DacD [K07258; EC 3.4.16.4]
dacB (LAC65_01695): serine-type D-Ala-D-Ala carboxypeptidase [K07259; EC 3.4.16.4, 3.4.21.-]
LAC65_08435: fumarylacetoacetate hydrolase family protein [K29029; EC 5.3.2.2]

The pathway described above: Metabolic pathways - Pantoea eucrina
KEGG pathway per01100

Modules complete in this genome
Valine/isoleucine biosynthesis, pyruvate => valine / 2-oxobutanoate => isoleucine (M00019)
Serine biosynthesis, glycerate-3P => serine (M00020)
Cysteine biosynthesis, serine => cysteine (M00021)
Shikimate pathway, phosphoenolpyruvate + erythrose-4P => chorismate (M00022)
Phenylalanine biosynthesis, chorismate => phenylpyruvate => phenylalanine (M00024)
Tyrosine biosynthesis, chorismate => HPP => tyrosine (M00025)
Riboflavin biosynthesis, plants and bacteria, GTP => riboflavin/FMN/FAD (M00125)
Tetrahydrofolate biosynthesis, GTP => THF (M00126)
C10-C20 isoprenoid biosynthesis, bacteria (M00364)
Histidine biosynthesis, PRPP => histidine (M00026)
Ornithine biosynthesis, glutamate => ornithine (M00028)
De novo purine biosynthesis, PRPP + glutamine => IMP (M00048)
Adenine ribonucleotide biosynthesis, IMP => ADP,ATP (M00049)
Guanine ribonucleotide biosynthesis, IMP => GDP,GTP (M00050)
De novo pyrimidine biosynthesis, glutamine (+ PRPP) => UMP (M00051)
Pyrimidine ribonucleotide biosynthesis, UMP => UDP/UTP,CDP/CTP (M00052)
Deoxyribonucleotide biosynthesis, ADP/GDP/CDP/UDP => dATP/dGTP/dCTP/dUTP (M00053)
beta-Oxidation, acyl-CoA synthesis (M00086)
KDO2-lipid A biosynthesis, Raetz pathway, LpxL-LpxM type (M00060)
CMP-KDO biosynthesis, ribulose-5P => CMP-KDO (M00063)
ADP-LDmanHep biosynthesis, sedoheptulose-7P => ADP-LDmanHep (M00064)
Cytochrome bd ubiquinol oxidase (M00153)
NADH:quinone oxidoreductase, prokaryotes (M00144)
Succinate dehydrogenase, prokaryotes (M00149)
Citrate cycle, first carbon oxidation, oxaloacetate => 2-oxoglutarate (M00010)
Citrate cycle, second carbon oxidation, 2-oxoglutarate => oxaloacetate (M00011)
Glyoxylate cycle (M00012)
Glycolysis, core module involving three-carbon compounds (M00002)
Gluconeogenesis, oxaloacetate => fructose-6P (M00003)
Pentose phosphate pathway (Pentose phosphate cycle) (M00004)
PRPP biosynthesis, ribose-5P => PRPP (M00005)
Pentose phosphate pathway, oxidative phase, glucose-6P => ribulose-5P (M00006)
Glycolysis (Embden-Meyerhof pathway), glucose => pyruvate (M00001)
Ubiquinone biosynthesis, prokaryotes, chorismate (+ polyprenyl-PP) => ubiquinol (M00117)
Glutathione biosynthesis, glutamate => glutathione (M00118)
Pantothenate biosynthesis, valine/L-aspartate => pantothenate (M00119)
Pentose phosphate pathway, non-oxidative phase, fructose-6P => ribose-5P (M00007)
Citrate cycle (TCA cycle, Krebs cycle) (M00009)
Proline biosynthesis, glutamate => proline (M00015)
Lysine biosynthesis, succinyl-DAP pathway, aspartate => lysine (M00016)
Methionine biosynthesis, aspartate => homoserine => methionine (M00017)
Threonine biosynthesis, aspartate => homoserine => threonine (M00018)
Coenzyme A biosynthesis, pantothenate => CoA (M00120)
Heme biosynthesis, plants and bacteria, glutamate => heme (M00121)
Biotin biosynthesis, pimeloyl-ACP/CoA => biotin (M00123)
Pyridoxal phosphate biosynthesis, erythrose-4P => pyridoxal-P (M00124)
C5 isoprenoid biosynthesis, non-mevalonate pathway (M00096)
Lycopene biosynthesis, geranylgeranyl-PP => lycopene (M00097)
Assimilatory sulfate reduction, sulfate => H2S (M00176)
UDP-Glc biosynthesis, Glc => UDP-Glc (M00549)
Galactonate degradation, De Ley-Doudoroff pathway, galactonate => glycerate-3P (M00552)
Betaine biosynthesis, choline => betaine (M00555)
Glycine cleavage system (M00621)
Galactose degradation, Leloir pathway, galactose => alpha-D-glucose-1P (M00632)
Cytochrome o ubiquinol oxidase (M00417)
UDP-Gal biosynthesis, Gal => UDP-Gal (M00554)
Trehalose biosynthesis, D-glucose-1P => trehalose (M00565)
Isoleucine biosynthesis, threonine => 2-oxobutanoate => isoleucine (M00570)
Pimeloyl-ACP biosynthesis, BioC-BioH pathway, malonyl-ACP => pimeloyl-ACP (M00572)
F-type ATPase, prokaryotes and chloroplasts (M00157)
Phosphate acetyltransferase-acetate kinase pathway, acetyl-CoA => acetate (M00579)
Leucine biosynthesis, 2-oxoisovalerate => 2-oxoisocaproate (M00432)
Fatty acid biosynthesis, initiation (M00082)
Fatty acid biosynthesis, elongation (M00083)
CAM (Crassulacean acid metabolism), dark (M00168)
Pyruvate oxidation, pyruvate => acetyl-CoA (M00307)
beta-Oxidation (M00087)
Phosphatidylethanolamine (PE) biosynthesis, PA => PS => PE (M00093)
Arginine biosynthesis, ornithine => arginine (M00844)
Siroheme biosynthesis, glutamyl-tRNA => siroheme (M00846)
Glycogen degradation, glycogen => glucose-6P (M00855)
dTDP-L-Rha biosynthesis, Glc-1P => dTDP-L-Rha (M00793)
Glycogen biosynthesis, glucose-1P => glycogen/starch (M00854)
Arginine succinyltransferase pathway, arginine => glutamate (M00879)
Lipoic acid biosynthesis, plants and bacteria, octanoyl-ACP => dihydrolipoyl-E2/H (M00881)
Molybdenum cofactor biosynthesis, GTP => molybdenum cofactor (M00880)
Pyrimidine deoxyribonucleotide biosynthesis, UDP => dTTP (M00938)
Pyrimidine degradation, uracil => 3-hydroxypropanoate (M00939)
Betaine degradation, bacteria, betaine => pyruvate (M00975)
Proline degradation, proline => glutamate (M00970)
Guanine ribonucleotide degradation, GMP => Urate (M00959)
UDP-GlcNAc biosynthesis, prokaryotes, Fru-6P => UDP-GlcNAc (M00909)
Adenine ribonucleotide degradation, AMP => Urate (M00958)
UDP-MurNAc biosynthesis, Fru-6P => UDP-MurNAc (M00995)
PreQ1 biosynthesis, GTP => 7-Aminomethyl-7-deazaguanine (M00988)
UDP-GlcA/GalA biosynthesis, UDP-Glc => UDP-GlcA => UDP-GalA (M00999)
UDP-ManNAcA biosynthesis, UDP-GlcNAc => UDP-ManNAcA (M01014)
UDP-Galf biosynthesis, UDP-Glc => UDP-Galf (M01004)
dTDP-D-Fuc4NAc biosynthesis, Glc-1P => dTDP-D-Fuc4NAc (M01025)
Zeaxanthin biosynthesis, lycopene => beta-carotene => zeaxanthin (M01045)

Related pathways
Glycolysis / Gluconeogenesis; Citrate cycle (TCA cycle); Pentose phosphate pathway; Pentose and glucuronate interconversions; Fructose and mannose metabolism; Galactose metabolism; Ascorbate and aldarate metabolism; Fatty acid biosynthesis; Fatty acid degradation; Ubiquinone and other terpenoid-quinone biosynthesis; Oxidative phosphorylation; Arginine biosynthesis; Purine metabolism; Pyrimidine metabolism; Alanine, aspartate and glutamate metabolism; Glycine, serine and threonine metabolism; Monobactam biosynthesis; Cysteine and methionine metabolism; Valine, leucine and isoleucine degradation; Valine, leucine and isoleucine biosynthesis; Lysine biosynthesis; Lysine degradation; Arginine and proline metabolism; Carbapenem biosynthesis; Histidine metabolism; Tyrosine metabolism; Phenylalanine metabolism; Chlorocyclohexane and chlorobenzene degradation; Benzoate degradation; Fluorobenzoate degradation; Tryptophan metabolism; Phenylalanine, tyrosine and tryptophan biosynthesis; Novobiocin biosynthesis; beta-Alanine metabolism; Taurine and hypotaurine metabolism; Selenocompound metabolism; Cyanoamino acid metabolism; D-Amino acid metabolism; Glutathione metabolism; Starch and sucrose metabolism; Other glycan degradation; Amino sugar and nucleotide sugar metabolism; Streptomycin biosynthesis; Polyketide sugar unit biosynthesis; Acarbose and validamycin biosynthesis; Lipopolysaccharide biosynthesis; O-Antigen nucleotide sugar biosynthesis; O-Antigen repeat unit biosynthesis; Exopolysaccharide biosynthesis; Peptidoglycan biosynthesis; Teichoic acid biosynthesis; Glycerolipid metabolism; Inositol phosphate metabolism; Glycerophospholipid metabolism; Ether lipid metabolism; alpha-Linolenic acid metabolism; Pyruvate metabolism; Toluene degradation; Chloroalkane and chloroalkene degradation; Naphthalene degradation; Aminobenzoate degradation; Glyoxylate and dicarboxylate metabolism; Nitrotoluene degradation; Propanoate metabolism; Butanoate metabolism; C5-Branched dibasic acid metabolism; One carbon pool by folate; Methane metabolism; Carbon fixation by Calvin cycle; Other carbon fixation pathways; Thiamine metabolism; Riboflavin metabolism; Vitamin B6 metabolism; Nicotinate and nicotinamide metabolism; Pantothenate and CoA biosynthesis; Biotin metabolism; Lipoic acid metabolism; Folate biosynthesis; Porphyrin metabolism; Terpenoid backbone biosynthesis; Carotenoid biosynthesis; Pinene, camphor and geraniol degradation; Nitrogen metabolism; Sulfur metabolism; Caprolactam degradation; Degradation of flavonoids; Biosynthesis of various plant secondary metabolites; Biosynthesis of unsaturated fatty acids
